AGORA2 Streptococcus sobrinus TCI 16: Pyrimidine synthesis
Organism: Streptococcus sobrinus TCI 16
22 reactions and 15 genes.

1. Carbamoyl-Phosphate Synthase (Glutamine-Hydrolysing), EC 6.3.5.5
   2 ATP + L-glutamine + H2O + Bicarbonate => 2 ADP + Carbamoyl phosphate + L-glutamate + 2 H+ + phosphate  (cytosol)
   Genes: IYY_RS0109615 and IYY_RS01000000111870

2. CTP Synthase (Glutamine), EC 6.3.4.2
   ATP + L-glutamine + H2O + UTP => ADP + CTP + L-glutamate + 2 H+ + phosphate  (cytosol)
   Genes: IYY_RS0104715

3. dihydoorotic acid dehydrogenase (quinone8), EC 1.3.5.2
   (S)-dihydroorotate + Ubiquinone-8 => Orotate + Ubiquinol-8  (cytosol)
   Genes: IYY_RS0106785 and (IYY_RS0106790 or IYY_RS0102440)

4. Orotidine-5-phosphate pyrophosphate phosphoribosyltransferase, EC 2.4.2.10
   Orotate + 5-Phospho-alpha-D-ribose 1-diphosphate => Orotidine 5-phosphate + Diphosphate  (cytosol)
   Genes: IYY_RS0101590

5. Orotidine-5-Phosphate Decarboxylase, EC 4.1.1.23
   H+ + Orotidine 5-phosphate => CO2 + UMP  (cytosol)
   Genes: IYY_RS0101595

6. dihydroorotic acid (menaquinone-8), EC 1.3.5.2
   (S)-dihydroorotate + Menaquinone 8 => Menaquinol 8 + Orotate  (cytosol)
   Genes: IYY_RS0106785 and (IYY_RS0102440 or IYY_RS0106790)

7. Dihydroorotase, EC 3.5.2.3
   (S)-dihydroorotate + H2O <=> N-Carbamoyl-L-aspartate + H+  (cytosol)
   Genes: IYY_RS0101570

8. Uridine Kinase (ATP:Uridine), EC 2.7.1.213, 2.7.1.48
   ATP + Uridine => ADP + H+ + UMP  (cytosol)
   Genes: IYY_RS0108990

9. cytidine kinase (dCTP:Cytidine), EC 2.7.1.48
   Cytidine + dCTP => CMP + dCDP + H+  (cytosol)
   Genes: IYY_RS0108990

10. cytidine kinase (dUTP:Cytidine), EC 2.7.1.48
   Cytidine + dUTP => CMP + dUDP + H+  (cytosol)
   Genes: IYY_RS0108990

11. cytidine kinase (dATP:Cytidine), EC 2.7.1.48
   Cytidine + dATP => CMP + dADP + H+  (cytosol)
   Genes: IYY_RS0108990

12. cytidine kinase (dGTP:Cytidine), EC 2.7.1.48
   Cytidine + dGTP => CMP + dGDP + H+  (cytosol)
   Genes: IYY_RS0108990

13. cytidine kinase (dTTP:Cytidine), EC 2.7.1.48
   Cytidine + dTTP => CMP + dTDP + H+  (cytosol)
   Genes: IYY_RS0108990

14. uridine kinase (GTP:Uridine), EC 2.7.1.48
   GTP + Uridine => GDP + H+ + UMP  (cytosol)
   Genes: IYY_RS0108990

15. uridine kinase (ITP:Uridine), EC 2.7.1.48
   ITP(3-) + Uridine => H+ + IDP(3-) + UMP  (cytosol)
   Genes: IYY_RS0108990

16. uridine kinase (UTP:Uridine), EC 2.7.1.48
   Uridine + UTP => H+ + UDP + UMP  (cytosol)
   Genes: IYY_RS0108990

17. uridine kinase (dCTP:Uridine), EC 2.7.1.48
   dCTP + Uridine => dCDP + H+ + UMP  (cytosol)
   Genes: IYY_RS0108990

18. uridine kinase (dUTP:Uridine), EC 2.7.1.48
   dUTP + Uridine => dUDP + H+ + UMP  (cytosol)
   Genes: IYY_RS0108990

19. uridine kinase (dATP:Uridine), EC 2.7.1.48
   dATP + Uridine => dADP + H+ + UMP  (cytosol)
   Genes: IYY_RS0108990

20. uridine kinase (dGTP:Uridine), EC 2.7.1.48
   dGTP + Uridine => dGDP + H+ + UMP  (cytosol)
   Genes: IYY_RS0108990

21. uridine kinase (dTTP:Uridine), EC 2.7.1.48
   dTTP + Uridine => dTDP + H+ + UMP  (cytosol)
   Genes: IYY_RS0108990

22. yUMP synthetase, EC 4.2.1.70
   alpha-D-Ribose 5-phosphate + uracil <=> H2O + Pseudouridine 5-phosphate  (cytosol)
   Genes: (IYY_RS0101995 and IYY_RS0104755) or (unknown gene and IYY_RS0105740 and unknown gene and IYY_RS0107060 and unknown gene and IYY_RS0100515)

Genes: IYY_RS0109615, IYY_RS01000000111870, IYY_RS0104715, IYY_RS0106785, IYY_RS0106790, IYY_RS0102440, IYY_RS0101570, IYY_RS0101595, IYY_RS0101590, IYY_RS0108990, IYY_RS0101995, IYY_RS0104755, IYY_RS0105740, IYY_RS0107060, IYY_RS0100515